Model Exported from COBRA Toolbox (emilpaulitz/PCM), a genome-scale metabolic model of an organism or community that the file does not name: subsystems with one or two reactions (part 2 of 2)

MetaCyc:GDP-L-fucose biosynthesis I (from GDP-D-mannose)
1. GDP-alpha-D-mannose 4,6-hydro-lyase (GDP-4-dehydro-alpha-D-rhamnose-forming);, EC 4.2.1.47
   GDP-mannose + 1.28653 prot_Q9SNY3 → H2O, water + GDP-4-dehydro-6-deoxy-D-mannose  (chloroplast)
   Genes: At5g66280
   Note: Evidence and GPR from Uniprot or BRENDA

MetaCyc:L-cysteine biosynthesis I
1. O3-acetyl-L-serine:hydrogen-sulfide 2-amino-2-carboxyethyltransferase;, EC 2.5.1.47
   O-Acetyl-L-serine + Hydrosulfide + 0.0413889 prot_G00502 → Acetate + Cysteine  (chloroplast)
   Genes: ATSah_0_2G43920

MetaCyc:gamma-glutamyl cycle
1. L-cysteinylglycine dipeptidase, EC 3.4.11.1, 3.4.11.2, 3.4.11.23, 3.4.13.-
   H2O, water + Cys-Gly + 0.143914 prot_Q8RX72 → Glycine + Cysteine  (chloroplast)
   Genes: At4g30910
   Note: Imported from aragem model, gpr from Uniprot
2. L-cysteinylglycine dipeptidase, EC 3.4.11.1, 3.4.11.2, 3.4.11.23, 3.4.13.-
   H2O, water + Cys-Gly + 0.143954 prot_Q944P7 → Glycine + Cysteine  (chloroplast)
   Genes: At4g30920
   Note: Imported from aragem model, gpr from Uniprot

MetaCyc:glutathione degradation
1. L-cysteinylglycine dipeptidase, EC 3.4.11.1, 3.4.11.2, 3.4.11.23, 3.4.13.-
   H2O, water + Cys-Gly + 0.143914 prot_Q8RX72 → Glycine + Cysteine  (chloroplast)
   Genes: At4g30910
   Note: Imported from aragem model, gpr from Uniprot
2. L-cysteinylglycine dipeptidase, EC 3.4.11.1, 3.4.11.2, 3.4.11.23, 3.4.13.-
   H2O, water + Cys-Gly + 0.143954 prot_Q944P7 → Glycine + Cysteine  (chloroplast)
   Genes: At4g30920
   Note: Imported from aragem model, gpr from Uniprot

MetaCyc:pyrimidine nucleobases salvage I
1. UMP:diphosphate phospho-alpha-D-ribosyltransferase, EC 2.4.2.9
   Diphosphate, Pyrophosphate + Uridine 5-phosphate + 1.46607 prot_Q9M336 → 5-Phosphoribosyl 1-pyrophosphate + Uracil  (chloroplast)
   Genes: At3g53900
2. UMP:diphosphate phospho-alpha-D-ribosyltransferase (reversible), EC 2.4.2.9
   5-Phosphoribosyl 1-pyrophosphate + Uracil + 1.46607 prot_Q9M336 → Diphosphate, Pyrophosphate + Uridine 5-phosphate  (chloroplast)
   Genes: At3g53900

MetaCyc:L-leucine degradation I
1. L-Leucine:2-oxoglutarate aminotransferase, EC 2.6.1.42
   alpha-Ketoglutarate, 2-Oxoglutarate + L-Leucine + 0.0861226 prot_G00881 → Glutamate + 4-Methyl-2-oxopentanoate  (chloroplast)
   Genes: ATSah_0_3G45070
2. L-Leucine:2-oxoglutarate aminotransferase (reversible), EC 2.6.1.42
   Glutamate + 4-Methyl-2-oxopentanoate + 0.148869 prot_G00881 → alpha-Ketoglutarate, 2-Oxoglutarate + L-Leucine  (chloroplast)
   Genes: ATSah_0_3G45070

MetaCyc:adenosine deoxyribonucleotides de novo biosynthesis I
1. ATP:dADP phosphotransferase, EC 2.7.4.6
   Adenosine 5-triphosphate + dADP + 0.00284386 prot_G01245 → Adenosine 5-diphosphate + dATP  (chloroplast)
   Genes: ATSah_0_5G61460

MetaCyc:photosynthesis light reactions I (plastocyanin)
1. Ferredoxin:NADP+ oxidoreductase, EC 1.18.1.2
   NADP+ + H+, proton + 2 Reduced ferredoxin + 0.0159694 prot_G00147 + 0.0156477 prot_G01416 → NADPH + 2 Oxidized ferredoxin  (chloroplast)
   Genes: ATSah_0_1G28390 and ATSah_0_5G64400
2. Ferredoxin:NADP+ oxidoreductase (reversible), EC 1.18.1.2
   NADPH + 2 Oxidized ferredoxin + 0.127756 prot_G00147 + 0.125181 prot_G01416 → NADP+ + H+, proton + 2 Reduced ferredoxin  (chloroplast)
   Genes: ATSah_0_1G28390 and ATSah_0_5G64400

MetaCyc:L-valine degradation I
1. L-Valine:2-oxoglutarate aminotransferase, EC 2.6.1.42
   alpha-Ketoglutarate, 2-Oxoglutarate + L-Valine + 0.0847222 prot_G00881 → Glutamate + 3-Methyl-2-oxobutanoate  (chloroplast)
   Genes: ATSah_0_3G45070
2. L-Valine:2-oxoglutarate aminotransferase (reversible), EC 2.6.1.42
   Glutamate + 3-Methyl-2-oxobutanoate + 0.0598898 prot_G00881 → alpha-Ketoglutarate, 2-Oxoglutarate + L-Valine  (chloroplast)
   Genes: ATSah_0_3G45070

MetaCyc:guanosine nucleotides degradation I
1. guanosine 5'-monophosphate phosphohydrolase, EC 3.1.3.5
   H2O, water + GMP + 0.447002 prot_standard → Orthophosphate + 2 H+, proton + Guanosine  (chloroplast)
   Note: Evidence and GPR from Uniprot or BRENDA

MetaCyc:guanosine nucleotides degradation II
1. guanosine 5'-monophosphate phosphohydrolase, EC 3.1.3.5
   H2O, water + GMP + 0.447002 prot_standard → Orthophosphate + 2 H+, proton + Guanosine  (chloroplast)
   Note: Evidence and GPR from Uniprot or BRENDA

MetaCyc:guanine and guanosine salvage III
1. ATP:guanosine 5'-phosphotransferase, EC 2.7.1.73
   Adenosine 5-triphosphate + H+, proton + Guanosine + 0.447002 prot_standard → Adenosine 5-diphosphate + GMP  (chloroplast)
   Note: Evidence and GPR from Uniprot or BRENDA

Fatty acid metabolism
1. malonyl-CoA:[acyl-carrier-protein] S-malonyltransferase, EC 2.3.1.39, 2.3.1.85, 2.3.1.86, 2.3.1.-
   [FA0705] CoA 3:1;O2 [Malonyl-Coenzyme A] + holo-[acyl-carrier-protein] + 0.00562078 prot_G00610 → Malonyl-acyl-carrier-protein + CoA  (chloroplast)
   Genes: ATSah_0_2G30510
2. malonyl-CoA:[acyl-carrier-protein] S-malonyltransferase (reversible), EC 2.3.1.39, 2.3.1.85, 2.3.1.86, 2.3.1.-
   Malonyl-acyl-carrier-protein + CoA + 0.00562078 prot_G00610 → [FA0705] CoA 3:1;O2 [Malonyl-Coenzyme A] + holo-[acyl-carrier-protein]  (chloroplast)
   Genes: ATSah_0_2G30510

MetaCyc:pyrimidine ribonucleosides salvage II
1. cytidine aminohydrolase, EC 3.5.4.5
   H2O, water + H+, proton + Cytidine + 0.447002 prot_standard → Uridine + Ammonia  (chloroplast)
   Note: Evidence and GPR from Uniprot or BRENDA

MetaCyc:monoterpene biosynthesis
1. geranyl-diphosphate diphosphate-lyase [cyclizing; (4S)-limonene-forming], EC 4.2.3.16
   Geranyl_diphosphate + 0.447002 prot_standard → Diphosphate, Pyrophosphate + (S)-Limonene  (chloroplast)
   Note: Imported from aragem model, gpr from Uniprot

Monoterpenoid biosynthesis
1. geranyl-diphosphate diphosphate-lyase [cyclizing; (4S)-limonene-forming], EC 4.2.3.16
   Geranyl_diphosphate + 0.447002 prot_standard → Diphosphate, Pyrophosphate + (S)-Limonene  (chloroplast)
   Note: Imported from aragem model, gpr from Uniprot
2. geranyl-diphosphate diphosphate-lyase [(3S)-linalool-forming], EC 4.2.3.25
   H2O, water + Geranyl_diphosphate + 2.74813e+06 prot_Q84UV0 → Diphosphate, Pyrophosphate + (+)-Linalool  (chloroplast)
   Genes: At1g61680
   Note: Evidence and GPR from Uniprot or BRENDA

MetaCyc:ent-kaurene biosynthesis I
1. ent-copalyl-diphosphate lyase, EC 5.5.1.13
   3 H+, proton + Geranylgeranyl_diphosphate + 28.708 prot_Q38802 → ent-Copalyl diphosphate  (chloroplast)
   Genes: At4g02780
   Note: Imported from aragem model, gpr from Uniprot
2. ent-copalyl-diphosphate diphosphate-lyase, EC 4.2.3.19
   ent-Copalyl diphosphate + 1140.23 prot_Q9SAK2 → Diphosphate, Pyrophosphate + 3 H+, proton + ent-Kaurene  (chloroplast)
   Genes: At1g79460
   Note: Imported from aragem model, gpr from Uniprot

MetaCyc:pyrimidine deoxyribonucleosides salvage
1. deoxycytidine aminohydrolase, EC 3.5.4.5
   H2O, water + H+, proton + Deoxycytidine + 0.447002 prot_standard → Deoxyuridine + Ammonia  (chloroplast)
   Note: Evidence and GPR from Uniprot or BRENDA
2. ATP:deoxyuridine 5'-phosphotransferase, EC 2.7.1.145, 2.7.1.21
   Adenosine 5-triphosphate + H+, proton + Deoxyuridine + 0.447002 prot_standard → Adenosine 5-diphosphate + dUMP  (chloroplast)
   Note: Imported from aragem model, gpr from Uniprot

MetaCyc:pyrimidine deoxyribonucleotides dephosphorylation
1. dUTP nucleotidohydrolase, EC 3.6.1.23
   H2O, water + H+, proton + dUTP + 0.447002 prot_standard → Diphosphate, Pyrophosphate + dUMP  (chloroplast)
   Note: Evidence and GPR from Uniprot or BRENDA

MetaCyc:L-isoleucine degradation I
1. L-Isoleucine:2-oxoglutarate aminotransferase, EC 2.6.1.42
   alpha-Ketoglutarate, 2-Oxoglutarate + H+, proton + L-Isoleucine + 0.0598898 prot_G00881 → Glutamate + (S)-3-Methyl-2-oxopentanoic acid  (chloroplast)
   Genes: ATSah_0_3G45070
2. L-Isoleucine:2-oxoglutarate aminotransferase (reversible), EC 2.6.1.42
   Glutamate + (S)-3-Methyl-2-oxopentanoic acid + 0.0598898 prot_G00881 → alpha-Ketoglutarate, 2-Oxoglutarate + H+, proton + L-Isoleucine  (chloroplast)
   Genes: ATSah_0_3G45070

MetaCyc:plastoquinol-9 biosynthesis I
1. 4-hydroxyphenylpyruvate:oxygen oxidoreductase (hydroxylating,decarboxylating); 1.13.11.27
   O2, oxygen + 3-(4-Hydroxyphenyl)pyruvate + 7.53333 prot_P93836 → Homogentisate + CO2, carbon dioxide  (chloroplast)
   Genes: At1g06570

MetaCyc:methylglyoxal degradation I
1. (R)-S-Lactoylglutathione methylglyoxal-lyase (isomerizing), EC 4.4.1.5
   (R)-S-Lactoylglutathione + 0.153322 prot_Q8W593 → Glutathione + H+, proton + Methylglyoxal  (chloroplast)
   Genes: At1g67280
2. (R)-S-Lactoylglutathione methylglyoxal-lyase (isomerizing) (reversible), EC 4.4.1.5
   Glutathione + H+, proton + Methylglyoxal + 0.00597787 prot_Q8W593 → (R)-S-Lactoylglutathione  (chloroplast)
   Genes: At1g67280

MetaCyc:methylglyoxal degradation VIII
1. (R)-S-Lactoylglutathione methylglyoxal-lyase (isomerizing), EC 4.4.1.5
   (R)-S-Lactoylglutathione + 0.153322 prot_Q8W593 → Glutathione + H+, proton + Methylglyoxal  (chloroplast)
   Genes: At1g67280
2. (R)-S-Lactoylglutathione methylglyoxal-lyase (isomerizing) (reversible), EC 4.4.1.5
   Glutathione + H+, proton + Methylglyoxal + 0.00597787 prot_Q8W593 → (R)-S-Lactoylglutathione  (chloroplast)
   Genes: At1g67280

MetaCyc:glycine betaine biosynthesis III (plants)
1. p-cumic alcohol:NAD+ oxidoreductase, EC 1.2.1.8
   H2O, water + Betaine aldehyde + NAD+ + 4.5 prot_Q9S795 → NADH + 2 H+, proton + Betaine  (chloroplast)
   Genes: At1g74920
   Note: Imported from aragem model, gpr from Uniprot
2. p-cumic alcohol:NAD+ oxidoreductase (reversible), EC 1.2.1.8
   NADH + 2 H+, proton + Betaine + 3.55765 prot_Q9S795 → H2O, water + Betaine aldehyde + NAD+  (chloroplast)
   Genes: At1g74920
   Note: Imported from aragem model, gpr from Uniprot

MetaCyc:UDP-N-acetyl-D-glucosamine biosynthesis II
1. alpha-D-Glucose 6-phosphate ketol-isomerase, EC 5.3.1.9
   alpha-D-Glucose 6-phosphate + 0.00466817 prot_G00978 → D-Fructose 6-phosphate  (chloroplast)
   Genes: ATSah_0_4G32830
2. alpha-D-Glucose 6-phosphate ketol-isomerase (reversible), EC 5.3.1.9
   D-Fructose 6-phosphate + 0.0239154 prot_G00978 → alpha-D-Glucose 6-phosphate  (chloroplast)
   Genes: ATSah_0_4G32830

MetaCyc:sucrose degradation III (sucrose invertase)
1. alpha-D-Glucose 6-phosphate ketol-isomerase, EC 5.3.1.9
   alpha-D-Glucose 6-phosphate + 0.00466817 prot_G00978 → D-Fructose 6-phosphate  (chloroplast)
   Genes: ATSah_0_4G32830
2. alpha-D-Glucose 6-phosphate ketol-isomerase (reversible), EC 5.3.1.9
   D-Fructose 6-phosphate + 0.0239154 prot_G00978 → alpha-D-Glucose 6-phosphate  (chloroplast)
   Genes: ATSah_0_4G32830

Tryptophan metabolism
1. acetyl-CoA:aralkylamine N-acetyltransferase, EC 2.3.1.87
   [FA0705] CoA 2:0 [Acetyl coenzyme A] + Serotonin + 0.234352 prot_Q9C666 → N-Acetylserotonin + CoA  (chloroplast)
   Genes: At1g26220
   Note: Imported from aragem model, gpr from Uniprot
2. acetyl-CoA:aralkylamine N-acetyltransferase, EC 2.3.1.87
   [FA0705] CoA 2:0 [Acetyl coenzyme A] + Serotonin + 0.307261 prot_Q7X9V3 → N-Acetylserotonin + CoA  (chloroplast)
   Genes: At1g32070
   Note: Imported from aragem model, gpr from Uniprot

MetaCyc:gallate biosynthesis
1. 3-dehydroquinate hydro-lyase, EC 4.2.1.10
   3-Dehydroquinate + 0.0492168 prot_G00709 → H2O, water + 3-Dehydroshikimate  (chloroplast)
   Genes: ATSah_0_3G15620
2. 3-dehydroquinate hydro-lyase (reversible), EC 4.2.1.10
   H2O, water + 3-Dehydroshikimate + 0.0492168 prot_G00709 → 3-Dehydroquinate  (chloroplast)
   Genes: ATSah_0_3G15620

MetaCyc:L-proline biosynthesis I (from L-glutamate)
1. (spontaneous)
   L-glutamic → H2O, water + H+, proton + (S)-1-pyrroline-5-carboxylate  (chloroplast)
2. (spontaneous) (reversible)
   H2O, water + H+, proton + (S)-1-pyrroline-5-carboxylate → L-glutamic  (chloroplast)

MetaCyc:L-proline degradation I
1. (spontaneous)
   L-glutamic → H2O, water + H+, proton + (S)-1-pyrroline-5-carboxylate  (chloroplast)
2. (spontaneous) (reversible)
   H2O, water + H+, proton + (S)-1-pyrroline-5-carboxylate → L-glutamic  (chloroplast)

MetaCyc:hydroxymethylpyrimidine salvage
1. ATP:4-amino-5-hydroxymethyl-2-methylpyrimidine 5-phosphotransferase, EC 2.7.1.49
   Adenosine 5-triphosphate + H+, proton + 4-Amino-5-hydroxymethyl-2-methylpyrimidine + 344.525 prot_Q5M731 → Adenosine 5-diphosphate + 4-Amino-2-methyl-5-(phosphooxymethyl)pyrimidine  (chloroplast)
   Genes: At1g22940
   Note: Imported from aragem model, gpr from Uniprot
2. ATP:4-amino-2-methyl-5-phosphomethylpyrimidine phosphotransferase, EC 2.7.4.7
   Adenosine 5-triphosphate + 4-Amino-2-methyl-5-(phosphooxymethyl)pyrimidine + 0.447002 prot_standard → Adenosine 5-diphosphate + 2 H+, proton + 4-Amino-5-hydroxymethyl-2-methylpyrimidine diphosphate  (chloroplast)
   Note: Imported from aragem model, gpr from Uniprot

MetaCyc:cyanide degradation
1. L-cysteine hydrogen-sulfide-lyase (adding HCN), EC 4.4.1.9
   Cysteine + Hydrogen cyanide + 0.447002 prot_standard → H+, proton + 3-Cyano-L-alanine + Hydrosulfide  (chloroplast)
   Note: Evidence and GPR from Uniprot or BRENDA
2. L-cysteine hydrogen-sulfide-lyase (adding HCN) (reversible), EC 4.4.1.9
   H+, proton + 3-Cyano-L-alanine + Hydrosulfide + 0.447002 prot_standard → Cysteine + Hydrogen cyanide  (chloroplast)
   Note: Evidence and GPR from Uniprot or BRENDA

MetaCyc:seleno-amino acid biosynthesis (plants)
1. O3-Acetyl-L-serine acetate-lyase (adding hydrogen sulfide), EC 2.5.1.47
   O-Acetyl-L-serine + Hydrogen selenide + 0.0413889 prot_G00502 → Acetate + H+, proton + L-Selenocysteine  (chloroplast)
   Genes: ATSah_0_2G43920
2. selenocystathionine L-homocysteine-lyase (deaminating), EC 4.4.1.13
   H2O, water + L-Selenocystathionine + 0.101879 prot_P53780 → Pyruvate + Selenohomocysteine + Ammonia  (chloroplast)
   Genes: At3g57050

MetaCyc:phytochromobilin biosynthesis
1. protoheme,reduced ferredoxin:oxygen oxidoreductase (alpha-methene-oxidizing, hydroxylating), EC 1.14.15.20
   3 O2, oxygen + Heme + 8 H+, proton + 6 Reduced ferredoxin + 0.447002 prot_standard → 3 H2O, water + 6 Oxidized ferredoxin + CO + Biliverdin + Fe2+  (chloroplast)
   Note: Imported from aragem model, gpr from Uniprot
2. (3Z)-phytochromobilin:ferredoxin oxidoreductase, EC 1.3.7.4
   4 H+, proton + 2 Reduced ferredoxin + Biliverdin + 0.639659 prot_Q9SR43 → 2 Oxidized ferredoxin + (3Z)-Phytochromobilin  (chloroplast)
   Genes: At3g09150
   Note: Evidence and GPR from Uniprot or BRENDA

MetaCyc:beta-carotene biosynthesis
1. carotenoid beta-end group lyase (decyclizing), EC 5.5.1.19
   Lycopene + 0.447002 prot_standard → gamma-carotene  (chloroplast)
2. carotenoid beta-end group lyase (decyclizing), EC 5.5.1.19
   gamma-carotene + 0.447002 prot_standard → beta-Carotene  (chloroplast)

MetaCyc:violaxanthin, antheraxanthin and zeaxanthin interconversion
1. zeaxanthin,NADH:oxygen oxidoreductase, EC 1.14.15.21
   O2, oxygen + 2 H+, proton + 2 Reduced ferredoxin + Zeaxanthin + 1.65789 prot_G01514 → H2O, water + 2 Oxidized ferredoxin + Antheraxanthin  (chloroplast)
   Genes: ATSah_0_5G65240
2. zeaxanthin,NADH:oxygen oxidoreductase, EC 1.14.15.21
   O2, oxygen + 2 H+, proton + 2 Reduced ferredoxin + Antheraxanthin + 1.38923 prot_G01514 → H2O, water + 2 Oxidized ferredoxin + Violaxanthin  (chloroplast)
   Genes: ATSah_0_5G65240

MetaCyc:abscisic acid biosynthesis
1. 9'-cis-Neoxanthin:9-cis-epoxycarotenoid dioxygenase, EC 1.13.11.51
   O2, oxygen + 9'-cis-Neoxanthin + 0.676341 prot_G00735 → Xanthoxin + C25-Allenic-apo-aldehyde  (chloroplast)
   Genes: ATSah_0_3G23520
2. 9'-cis-Neoxanthin:9-cis-epoxycarotenoid dioxygenase (reversible), EC 1.13.11.51
   Xanthoxin + C25-Allenic-apo-aldehyde + 0.449279 prot_G00735 → O2, oxygen + 9'-cis-Neoxanthin  (chloroplast)
   Genes: ATSah_0_3G23520

MetaCyc:alpha-carotene biosynthesis
1. carotenoid psi-end group lyase (decyclizing); 5.5.1.18
   Lycopene + 1.15228 prot_G01558 → delta-Carotene  (chloroplast)
   Genes: ATSah_0_5G55260
2. carotenoid beta-end group lyase (decyclizing); 5.5.1.19
   delta-Carotene + 0.447002 prot_standard → alpha-Carotene  (chloroplast)

MetaCyc:lutein biosynthesis
1. carotenoid beta-end group lyase (decyclizing); 5.5.1.19
   delta-Carotene + 0.447002 prot_standard → alpha-Carotene  (chloroplast)

MetaCyc:1D-myo-inositol hexakisphosphate biosynthesis III (Spirodela polyrrhiza)
1. ATP:1D-myo-inositol 3-phosphotransferase;, EC 2.7.1.64
   Adenosine 5-triphosphate + H+, proton + myo-Inositol + 0.447002 prot_standard → Adenosine 5-diphosphate + 1D-myo-Inositol 3-phosphate  (chloroplast)
   Note: Evidence and GPR from Uniprot or BRENDA
2. 1D-myo-inositol-3-phosphate lyase (isomerizing), EC 5.5.1.4
   D-Glucose 6-phosphate + 0.447002 prot_standard → 1D-myo-Inositol 3-phosphate  (chloroplast)

Carotenoid biosynthesis
1. 7,9,7',9'-tetracis-lycopene cis-trans-isomerase, EC 5.2.1.13
   7,9,7',9'-tetracis-Lycopene + 8.28144 prot_Q9M9Y8 → Lycopene  (chloroplast)
   Genes: At1g06820
   Note: Imported from aragem model, gpr from Uniprot

MetaCyc:hexaprenyl diphosphate biosynthesis
1. (2E,6E)-farnesyl-diphosphate:isopentenyl-diphosphate farnesyltranstransferase (adding 3 isopentenyl units), EC 2.5.1.83
   3 H+, proton + 3 [PR0101] Isopentenyl_diphosphate + [PR010301] trans_trans-Farnesyl_diphosphate + 0.447002 prot_standard → 3 Diphosphate, Pyrophosphate + all-trans-Hexaprenyl diphosphate  (chloroplast)
   Note: Evidence and GPR from Uniprot or BRENDA

MetaCyc:heptaprenyl diphosphate biosynthesis
1. (2E,6E)-farnesyl-diphosphate:isopentenyl-diphosphate farnesyltranstransferase (adding 4 isopentenyl units), EC 2.5.1.30
   3 H+, proton + 4 [PR0101] Isopentenyl_diphosphate + [PR010301] trans_trans-Farnesyl_diphosphate + 0.447002 prot_standard → 4 Diphosphate, Pyrophosphate + all-trans-Heptaprenyl diphosphate  (chloroplast)
   Note: Evidence and GPR from Uniprot or BRENDA

MetaCyc:octaprenyl diphosphate biosynthesis
1. (2E,6E)-farnesyl-diphosphate:isopentenyl-diphosphate farnesyltranstransferase (adding 5 isopentenyl units), EC 2.5.1.90
   3 H+, proton + 5 [PR0101] Isopentenyl_diphosphate + [PR010301] trans_trans-Farnesyl_diphosphate + 0.447002 prot_standard → 5 Diphosphate, Pyrophosphate + all-trans-Octaprenyl diphosphate  (chloroplast)
   Note: Evidence and GPR from Uniprot or BRENDA

MetaCyc:nonaprenyl diphosphate biosynthesis I
1. geranyl-diphosphate:isopentenyl-diphosphate transtransferase (adding 7 isopentenyl units), EC 2.5.1.84
   3 H+, proton + 7 [PR0101] Isopentenyl_diphosphate + Geranyl_diphosphate + 0.447002 prot_standard → 7 Diphosphate, Pyrophosphate + all-trans-Nonaprenyl diphosphate  (chloroplast)
   Note: Imported from aragem model, gpr from Uniprot

MetaCyc:nonaprenyl diphosphate biosynthesis II
1. geranylgeranyl-diphosphate:isopentenyl-diphosphate transtransferase (adding 5 isopentenyl units; 2.5.1.85
   3 H+, proton + 5 [PR0101] Isopentenyl_diphosphate + Geranylgeranyl_diphosphate + 0.430649 prot_Q76FS5 → 5 Diphosphate, Pyrophosphate + all-trans-Nonaprenyl diphosphate  (chloroplast)
   Genes: At1g17050
2. geranylgeranyl-diphosphate:isopentenyl-diphosphate transtransferase (adding 5 isopentenyl units; 2.5.1.85
   3 H+, proton + 5 [PR0101] Isopentenyl_diphosphate + Geranylgeranyl_diphosphate + 0.4159 prot_Q8S948 → 5 Diphosphate, Pyrophosphate + all-trans-Nonaprenyl diphosphate  (chloroplast)
   Genes: At1g78510

MetaCyc:ascorbate glutathione cycle
1. L-ascorbate peroxidase, EC 1.11.1.11
   Hydrogen peroxide + 2 Ascorbate + 0.0153141 prot_G00220 → 2 H2O, water + 2 Monodehydroascorbate  (chloroplast)
   Genes: ATSah_0_1G69350
2. L-ascorbate peroxidase, EC 1.11.1.11
   Hydrogen peroxide + 2 Ascorbate + 0.0141742 prot_G01025 → 2 H2O, water + 2 Monodehydroascorbate  (chloroplast)
   Genes: ATSah_0_4G16770

MetaCyc:CO2 fixation into oxaloacetate (anaplerotic)
1. carbonate hydro-lyase (carbon-dioxide-forming), EC 4.2.1.1
   H+, proton + Bicarbonate + 27.0616 prot_G00894 → H2O, water + CO2, carbon dioxide  (chloroplast)
   Genes: ATSah_0_3G10580
2. carbonate hydro-lyase (carbon-dioxide-forming) (reversible), EC 4.2.1.1
   H2O, water + CO2, carbon dioxide + 2.70616 prot_G00894 → H+, proton + Bicarbonate  (chloroplast)
   Genes: ATSah_0_3G10580

MetaCyc:cyanate degradation
1. carbonate hydro-lyase (carbon-dioxide-forming), EC 4.2.1.1
   H+, proton + Bicarbonate + 27.0616 prot_G00894 → H2O, water + CO2, carbon dioxide  (chloroplast)
   Genes: ATSah_0_3G10580
2. carbonate hydro-lyase (carbon-dioxide-forming) (reversible), EC 4.2.1.1
   H2O, water + CO2, carbon dioxide + 2.70616 prot_G00894 → H+, proton + Bicarbonate  (chloroplast)
   Genes: ATSah_0_3G10580

MetaCyc:NADPH repair (eukaryotes)
1. (6S)-6beta-hydroxy-1,4,5,6-tetrahydronicotinamide-adenine-dinucleotide-phosphate hydro-lyase (ATP-hydrolysing; NADPH-forming), EC 4.2.1.93
   Adenosine 5-triphosphate + (6S)-6beta-Hydroxy-1,4,5,6-tetrahydronicotinamide-adenine dinucleotide phosphate + 32.0825 prot_Q94AF2 → NADPH + Adenosine 5-diphosphate + Orthophosphate + H+, proton  (chloroplast)
   Genes: At5g19150
   Note: Evidence and GPR from Uniprot or BRENDA

MetaCyc:D-serine degradation
1. R11100, EC 4.1.99.1, 4.1.99.2, 4.3.1.17, 4.3.3.8
   Dehydroalanine + 0.447002 prot_standard → 2-Iminopropanoate  (chloroplast)
   Note: Evidence and GPR from Uniprot or BRENDA
2. 2-iminopropanoate aminohydrolase, EC 3.5.99.10, 4.1.99.1, 4.1.99.2, 4.3.1.17
   H2O, water + 2-Iminopropanoate + 0.447002 prot_standard → Pyruvate + Ammonia  (chloroplast)
   Note: Evidence and GPR from Uniprot or BRENDA

ADN salvage
1. Ribokinase, EC 2.7.1.15
   Adenosine 5-triphosphate + D-Ribose + 0.857819 prot_G00321 → Adenosine 5-diphosphate + H+, proton + D-Ribose 5-phosphate  (chloroplast)
   Genes: ATSah_0_1G25840

MetaCyc:sulfoquinovosyl diacylglycerol biosynthesis
1. UDP-sulfoquinovose synthase, EC 3.13.1.1
   UDP-Glucose + H+, proton + Sulfite + 123.381 prot_G00993 → H2O, water + UDP-6-sulfoquinovose  (chloroplast)
   Genes: ATSah_0_4G41340

MetaCyc:UDP-alpha-D-galactose biosynthesis
1. UDPG epimerase, EC 5.1.3.2
   UDP-Glucose + 0.188349 prot_G00622 → UDP-alpha-D-galactose  (chloroplast)
   Genes: ATSah_0_2G39230
2. UDPG epimerase (reversible), EC 5.1.3.2
   UDP-alpha-D-galactose + 0.188349 prot_G00622 → UDP-Glucose  (chloroplast)
   Genes: ATSah_0_2G39230

UDP-galactose synthesis
1. UDPG epimerase, EC 5.1.3.2
   UDP-Glucose + 0.188349 prot_G00622 → UDP-alpha-D-galactose  (chloroplast)
   Genes: ATSah_0_2G39230
2. UDPG epimerase (reversible), EC 5.1.3.2
   UDP-alpha-D-galactose + 0.188349 prot_G00622 → UDP-Glucose  (chloroplast)
   Genes: ATSah_0_2G39230